KBase model GCF_000737325.1: Terpenoid backbone biosynthesis
Organism: Sandaracinus amylolyticus
9 reactions and 8 genes.
The model file names no subsystems; reactions are grouped by the subsystem or pathway that their identifiers have in BiGG, VMH, KEGG or MetaCyc, so a group may be only a fragment of its pathway.

- 2 NADPH + 2 H+ + HMG-CoA → 2 NADP + CoA + Mevalonic acid in the cytosol. (R)-Mevalonate:NADP+ oxidoreductase (CoA acylating) (EC 1.1.1.34), no gene assigned.
- ATP + Mevalonic acid ⇌ ADP + H+ + 5-phosphomevalonate in the cytosol. ATP:(R)-mevalonate 5-phosphotransferase (EC 2.7.1.36), encoded by DB32_RS04020.
- ATP + H+ + 5-phosphomevalonate → ADP + 5-diphosphomevalonate in the cytosol. ATP:(R)-5-phosphomevalonate phosphotransferase (EC 2.7.4.2), no gene assigned.
- ATP + 5-diphosphomevalonate → ADP + Phosphate + CO2 + Isopentenyldiphosphate in the cytosol. ATP:(R)-5-diphosphomevalonate carboxy-lyase (adding ATP; isopentenyl-diphosphate-forming) (EC 4.1.1.33), encoded by DB32_RS04015.
- Isopentenyldiphosphate + Farnesyldiphosphate → PPi + H+ + Geranylgeranyl diphosphate in the cytosol. trans,trans-Farnesyl-diphosphate:isopentenyl-diphosphate farnesyltranstransferase (EC 2.5.1.29), encoded by DB32_RS42105 or (DB32_RS14690 and DB32_RS04025).
- Isopentenyldiphosphate ⇌ DMAPP in the cytosol. Isopentenyl-diphosphate delta3-delta2-isomerase (EC 5.3.3.2), encoded by DB32_RS30805 and DB32_RS04030.
- Isopentenyldiphosphate + DMAPP → PPi + H+ + Geranyldiphosphate in the cytosol. Dimethylallyl-diphosphate:isopentenyl-diphosphate (EC 2.5.1.1), encoded by DB32_RS14690 and DB32_RS04025 and DB32_RS42105.
- Isopentenyldiphosphate + Geranyldiphosphate → PPi + H+ + Farnesyldiphosphate in the cytosol. Geranyl-diphosphate:isopentenyl-diphosphate geranyltrans-transferase (EC 2.5.1.10), encoded by DB32_RS14690 and DB32_RS04025 and DB32_RS42105.
- 8 Isopentenyldiphosphate + Farnesyldiphosphate ⇌ 8 PPi + 8 H+ + Bactoprenyl diphosphate in the cytosol. Undecaprenyl diphosphate synthase (EC 2.5.1.31), encoded by DB32_RS42155.